One subsystem of AGORA2 Haemophilus parainfluenzae HK262, a genome-scale metabolic model of Haemophilus parainfluenzae HK262, version 2.01: 11 reactions and 6 genes.
Reactions are grouped by the subsystem they have in other AGORA2 strains.

1. Cobinamide adenyltransferase, EC 2.5.1.17
   ATP + Cobinamide + proton ⇌ Adenosyl cobinamide + triphosphate(5-)  (cytoplasm)

2. Adenosyl cobinamide kinase (GTP), EC 2.7.1.156
   Adenosyl cobinamide + GTP → Adenosyl cobinamide phosphate + GDP + proton  (cytoplasm)

3. Adenosyl cobinamide phosphate guanyltransferase, EC 2.7.1.156
   Adenosyl cobinamide phosphate + GTP + proton → Adenosine-GDP-cobinamide + Diphosphate  (cytoplasm)

4. Adenosylcobalamin 5-phosphate synthase, EC 3.1.3.73
   Adenosine-GDP-cobinamide + N1-(alpha-D-ribosyl)-5,6-dimethylbenzimidazole → Adenosylcobalamin + GMP + proton  (cytoplasm)

5. Oxygen Independent coproporphyrinogen-III oxidase, EC 1.3.99.22
   2 S-Adenosyl-L-methionine + Coproporphyrinogen III → 2 Carbon dioxide + 2 5-Deoxyadenosine + 2 L-methionine + Protoporphyrinogen IX  (cytoplasm)
   Genes: HMPREF1118_RS08620

6. protoporphyrinogen oxidase (anaerobic), EC 1.3.3.4
   3 Fumarate + Protoporphyrinogen IX → Protoporphyrin + 3 Succinate  (cytoplasm)
   Genes: HMPREF1118_RS07980

7. alpha-ribazole 5-phosphate phosphatase, EC 3.1.3.-
   N1-(5-Phospho-alpha-D-ribosyl)-5,6-dimethylbenzimidazole + Water → hydrogenphosphate + N1-(alpha-D-ribosyl)-5,6-dimethylbenzimidazole  (cytoplasm)

8. S adenosyl L methionine uroporphyrinogen III C methyltransferase
   S-Adenosyl-L-methionine + Uroporphyrinogen III ⇌ S-Adenosyl-L-homocysteine + proton + Precorrin 1  (cytoplasm)
   Genes: HMPREF1118_RS00200 or HMPREF1118_RS02295

9. S adenosyl L methionine precorrin 1 C methyltransferase
   S-Adenosyl-L-methionine + Precorrin 1 ⇌ S-Adenosyl-L-homocysteine + dihydrosirohydrochlorin  (cytoplasm)
   Genes: HMPREF1118_RS00200 or HMPREF1118_RS02295

10. sirohydrochlorin dehydrogenase (NAD), EC 1.3.1.76, 2.1.1.107
   dihydrosirohydrochlorin + Nicotinamide adenine dinucleotide → proton + Nicotinamide adenine dinucleotide - reduced + sirohydrochlorin  (cytoplasm)
   Genes: 1095745.3.1524_1_2.peg or 1095745.3.1524_1_2.peg or 1095745.3.1951_2.peg

11. sirohydrochlorin ferrochelatase, EC 2.1.1.107, 1.3.1.76, 4.99.1.4
   Fe2+ + sirohydrochlorin → 3 proton + Siroheme  (cytoplasm)
   Genes: HMPREF1118_RS02295

Genes: HMPREF1118_RS08620, HMPREF1118_RS00200, HMPREF1118_RS02295, HMPREF1118_RS07980, 1095745.3.1524_1_2.peg, 1095745.3.1951_2.peg

Subsystem: Vitamin B12 metabolism